Arginine and proline metabolism in Streptomyces leeuwenhoekii
Subsystem of 1437453.6 (emmamglass/ProbioticsAndWomensHealth), a genome-scale metabolic model of Streptomyces leeuwenhoekii. It holds 39 reactions and 77 genes.
The model file names no subsystems; reactions are grouped by the subsystem or pathway that their identifiers have in BiGG, VMH, KEGG or MetaCyc, so a group may be only a fragment of its pathway.
Identifiers like svl:Strvi_2533 are KEGG genes, often of other species, which seem to stand in for this genome's matching genes.

1. L-erythro-4-Hydroxyglutamate:2-oxoglutarate aminotransferase (rxn32253_c), EC 2.6.1.1, 2.6.1.23
   (2S,4R)-2-amino-4-hydroxypentanedioate + 2-Oxoglutarate ⇌ L-Glutamate + (2R)-2-hydroxy-4-oxopentanedioate  (cytosol)
   Genes: svl:Strvi_2533 or sle:sle_29920 or pmut:DPM13_18890

2. L-Glutamate 5-semialdehyde:NAD+ oxidoreductase (rxn33820_c), EC 1.2.1.88, 1.5.1.12
   L-Glutamate5-semialdehyde + H2O + NAD ⇌ NADH + L-Glutamate + 2 H+  (cytosol)
   Genes: saci:Sinac_6659 or sle:sle_21350

3. Amino-Acid N-Acetyltransferase (rxn33610_c), EC 2.3.1.1
   Acetyl-CoA + L-Glutamate → N-Acetyl-L-glutamate + CoA + H+  (cytosol)
   Genes: scw:TU94_14790 or cfi:Celf_2750 or nca:Noca_1191 or ssy:SLG_22830 or strr:EKD16_17510 or ack:C380_10585 or jte:ASJ30_03410 or gry:D7I44_14815 or slp:Slip_2173 or psuu:Psuf_024680 or sle:sle_55330 or sle:sle_26080 or xyl:ET495_14990

4. ACETYLGLUTKIN-RXN (rxn30332_c), EC 2.7.2.8
   ATP + N-Acetyl-L-glutamate ⇌ ADP + n-acetylglutamyl-phosphate  (cytosol)
   Genes: sle:sle_55340

5. N-Acetyl-G-Glutamyl-Phosphate Reductase, Irreversible, Mitochondrial (rxn30339_c), EC 1.2.1.38
   n-acetylglutamyl-phosphate + NADPH + H+ ⇌ 2-Acetamido-5-oxopentanoate + NADP + Phosphate  (cytosol)
   Genes: sle:sle_55320

6. 2-N-acetyl-L-ornithine:2-oxoglutarate 5-aminotransferase (rxn30089_c), EC 2.6.1.11
   2-Oxoglutarate + N-Acetylornithine ⇌ L-Glutamate + 2-Acetamido-5-oxopentanoate  (cytosol)
   Genes: sle:sle_55350

7. putrescine:2-oxoglutarate aminotransferase (rxn00856_c), EC 2.6.1.29, 2.6.1.82
   2-Oxoglutarate + Putrescine ⇌ L-Glutamate + 4-Aminobutanal  (cytosol)
   Genes: ssyi:EKG83_25585 or sle:sle_03180

8. ATP-L-glutamate 5-phosphotransferase (rxn38123_c), EC 2.7.2.11
   ATP + L-Glutamate ⇌ ADP + L-Glutamyl 5-phosphate  (cytosol)
   Genes: sle:sle_46470

9. Glutamate-5-Semialdehyde Dehydrogenase, Glyoxysome (rxn34567_c), EC 1.2.1.41
   L-Glutamyl 5-phosphate + NADPH + H+ → NADP + Phosphate + L-Glutamate5-semialdehyde  (cytosol)
   Genes: sle:sle_46490

10. L-Ornithine:2-oxo-acid aminotransferase (rxn33315_c), EC 2.6.1.13
   2-Oxoglutarate + Ornithine ⇌ L-Glutamate + L-Glutamate5-semialdehyde  (cytosol)
   Genes: sle:sle_10480 or gpo:GPOL_c15240 or sle:sle_58740

11. 2-N-acetyl-L-ornithine:L-glutamate N-acetyltransferase (rxn38121_c), EC 2.3.1.35
   N-Acetylornithine + L-Glutamate ⇌ Ornithine + N-Acetyl-L-glutamate  (cytosol)
   Genes: sle:sle_55330

12. Carbamoyl-phosphate:L-ornithine carbamoyltransferase (rxn28051_c), EC 2.1.3.3
   Ornithine + Carbamoylphosphate → Citrulline + Phosphate + H+  (cytosol)
   Genes: sle:sle_17360

13. L-Ornithine Ammonia-Lyase (Cyclizing; L-Proline-Forming) (rxn00471_c), EC 4.3.1.12
   Ornithine → L-Proline + NH3  (cytosol)
   Genes: amd:AMED_1481 or car:cauri_1343

14. 1-pyrroline-5-carboxylate reductase (rxn38909_c), EC 1.5.1.2
   NADP + L-Proline ⇌ NADPH + 2 H+ + 1-Pyrroline-5-carboxylate  (cytosol)
   Genes: sle:sle_31740

15. 1-pyrroline-5-carboxylate reductase (rxn38910_c), EC 1.5.1.2
   NAD + L-Proline ⇌ NADH + 2 H+ + 1-Pyrroline-5-carboxylate  (cytosol)
   Genes: sle:sle_31740

16. Proline Racemase (rxn00933_c), EC 5.1.1.4
   L-Proline → D-Proline  (cytosol)
   Genes: sle:sle_61160 or apra:G3A50_21160

17. 5-Aminopentanoate:lipoate oxidoreductase (cyclizing) (rxn15368_c), EC 1.21.4.1
   5-Aminopentanoate + (R)-Lipoic acid ⇌ D-Proline + Dihydrolipoate  (cytosol)
   Genes: sbh:SBI_01547

18. D-Proline:oxygen oxidoreductase (deaminating) (rxn02071_c), EC 1.4.3.3
   O2 + D-Proline → 1-Pyrroline-2-carboxylate + H2O2  (cytosol)
   Genes: sle:sle_33170 or sle:sle_10800

19. L-Arginine:4-Aminobutanoate Amidinotransferase (rxn01461_c), EC 2.1.4.1
   L-Arginine + GABA ⇌ 4-Guanidinobutanoate + Ornithine  (cytosol)
   Genes: scw:TU94_32250 or sle:sle_17590

20. ARGINASE-RXN (rxn31988_c), EC 3.5.3.1
   H2O + L-Arginine ⇌ Ornithine + Urea  (cytosol)
   Genes: sle:sle_63410

21. 4-Aminobutyraldehyde:NAD+ oxidoreductase (rxn33132_c), EC 1.2.1.3
   4-Aminobutanal + H2O + NADP ⇌ GABA + NADPH + 2 H+  (cytosol)
   Genes: sle:sle_27650 or nml:Namu_1348 or sle:sle_54100 or sma:SAVERM_2579 or sle:sle_32380 or hvo:HVO_B0371 or sle:sle_64720

22. 1-pyrroline dehydrogenase (rxn30209_c), EC 1.2.1.-, 1.2.1.19, 1.2.1.3
   H2O + NAD + 4-Aminobutanal ⇌ NADH + 2 H+ + GABA  (cytosol)
   Genes: sle:sle_27650 or nml:Namu_1348 or sle:sle_54100 or sma:SAVERM_2579 or sle:sle_32380 or hvo:HVO_B0371 or sle:sle_64720

23. putrescine:pyruvate aminotransferase (rxn14077_c), EC 2.6.1.-, 2.6.1.113, 2.6.1.29
   Pyruvate + Putrescine ⇌ L-Alanine + 4-Aminobutanal  (cytosol)
   Genes: dgi:Desgi_3885

24. ARGDC (rxn35371_c), EC 4.1.1.19
   L-Arginine + H+ ⇌ Agmatine + CO2  (cytosol)
   Genes: sle:sle_65080 or scw:TU94_31010

25. Agmatinase (rxn33452_c), EC 3.5.3.11
   H2O + Agmatine → Urea + Putrescine  (cytosol)
   Genes: sle:sle_44730 or sle:sle_66610

26. Acetyl-Coa:Putrescine N-Acetyltransferase (rxn00855_c), EC 2.3.1.57
   Acetyl-CoA + Putrescine → N-Acetylputrescine + CoA + H+  (cytosol)
   Genes: goc:CXX93_15000 or caby:Cabys_3246 or sle:sle_38990 or nac:AQV86_03820

27. N-Acetylputrescine:oxygen (rxn31997_c), EC 1.4.3.4
   H2O + O2 + N-Acetylputrescine → NH3 + H2O2 + N4-Acetylaminobutanal  (cytosol)
   Genes: sle:sle_03730 or sle:sle_53560

28. N4-Acetylaminobutanal:NAD+ oxidoreductase (rxn33696_c), EC 1.2.1.3
   N4-Acetylaminobutanal + H2O + NAD ⇌ 4-Acetamidobutanoate + NADH + 2 H+  (cytosol)
   Genes: sle:sle_27650 or nml:Namu_1348 or sle:sle_54100 or sma:SAVERM_2579 or sle:sle_32380 or hvo:HVO_B0371 or sle:sle_64720

29. AGMATINE-DEIMINASE-RXN (rxn30602_c), EC 3.5.3.12
   H2O + Agmatine → N-Carbamoylputrescine + NH3  (cytosol)
   Genes: sle:sle_21270

30. L-erythro-4-Hydroxyglutamate:NAD+ oxidoreductase (rxn03424_c), EC 1.5.1.12, 1.5.99.8
   4-Hydroxy-L-glutamate + NADH + 2 H+ ⇌ L-4-Hydroxyglutamatesemialdehyde + H2O + NAD  (cytosol)
   Genes: saci:Sinac_6659 or sle:sle_21350

31. HPROa (rxn30397_c), EC 1.5.1.2
   trans-4-Hydroxy-L-proline + NAD ⇌ 3-Hydroxy-L-1-pyrroline-5-carboxylate + NADH + 2 H+  (cytosol)
   Genes: sle:sle_31740

32. L-hydroxyproline dehydrogenase (NADP) (rxn30398_c), EC 1.5.1.2
   NADP + trans-4-Hydroxy-L-proline ⇌ NADPH + 2 H+ + 3-Hydroxy-L-1-pyrroline-5-carboxylate  (cytosol)
   Genes: sle:sle_31740

33. rxn05124 (rxn05124_c), EC 1.4.3.-, 1.4.3.M3
   gamma-L-Glutamylputrescine + H2O + O2 → gamma-glutamyl-gamma-butyraldehyde + NH3 + H2O2  (cytosol)
   Genes: ecog:FIV45_11470 or rce:RC1_1468 or btt:HD73_0482 or cox:E0W60_01390

34. Creatinine amidohydrolase (rxn01374_c), EC 3.5.2.10
   Creatinine + H2O ⇌ Creatine  (cytosol)
   Genes: kqi:F1D05_09790

35. 4-Guanidinobutanamide amidohydrolase (rxn38142_c), EC 3.5.1.4
   4-Guanidinobutanamide + H2O → 4-Guanidinobutanoate + NH3  (cytosol)
   Genes: noa:BKM31_32990 or lagg:B0E33_10030 or fbt:D770_25305 or sle:sle_14480 or sle:sle_08420 or vei:Veis_0353

36. ARGININE-DEIMINASE-RXN (rxn33448_c), EC 3.5.3.6
   H2O + L-Arginine → NH3 + Citrulline  (cytosol)
   Genes: bco:Bcell_4186 or sle:sle_17370

37. Creatinine iminohydrolase (rxn02090_c), EC 3.5.4.1, 3.5.4.21
   H2O + H+ + Creatinine ⇌ N-Methylhydantoin + NH3  (cytosol)
   Genes: sle:sle_30030 or sfa:Sfla_2548

38. Urea-1-carboxylate amidohydrolase (rxn00002_c), EC 3.5.1.54
   Allophanate + H2O + 3 H+ → 2 CO2 + 2 NH3  (cytosol)
   Genes: rsp:RSP_3449 or ndp:E2C04_14660 or acb:A1S_1269

39. cis-4-Hydroxy-D-proline:oxygen oxidoreductase (deaminating) (rxn02946_c), EC 1.4.3.3
   cis-4-Hydroxy-D-proline + O2 → 1-Pyrroline-4-hydroxy-2-carboxylate + H2O2 + H+  (cytosol)
   Genes: sle:sle_33170 or sle:sle_10800

Genes: svl:Strvi_2533, sle:sle_29920, pmut:DPM13_18890, sle:sle_17360, sle:sle_65080, scw:TU94_31010, amd:AMED_1481, car:cauri_1343, saci:Sinac_6659, sle:sle_21350, scw:TU94_14790, cfi:Celf_2750, nca:Noca_1191, ssy:SLG_22830, strr:EKD16_17510, ack:C380_10585, jte:ASJ30_03410, gry:D7I44_14815, slp:Slip_2173, psuu:Psuf_024680, sle:sle_55330, sle:sle_26080, xyl:ET495_14990, sle:sle_27650, nml:Namu_1348, sle:sle_54100, sma:SAVERM_2579, sle:sle_32380, hvo:HVO_B0371, sle:sle_64720, sle:sle_55320, sle:sle_31740, sle:sle_46490, ecog:FIV45_11470, rce:RC1_1468, btt:HD73_0482, cox:E0W60_01390, kqi:F1D05_09790, sbh:SBI_01547, noa:BKM31_32990, lagg:B0E33_10030, fbt:D770_25305, sle:sle_14480, sle:sle_08420, vei:Veis_0353, ssyi:EKG83_25585, sle:sle_03180, bco:Bcell_4186, sle:sle_17370, sle:sle_30030, sfa:Sfla_2548, sle:sle_44730, sle:sle_66610, goc:CXX93_15000, caby:Cabys_3246, sle:sle_38990, nac:AQV86_03820, rsp:RSP_3449, ndp:E2C04_14660, acb:A1S_1269, sle:sle_61160, apra:G3A50_21160, sle:sle_33170, sle:sle_10800, sle:sle_55340, sle:sle_21270, scw:TU94_32250, sle:sle_17590, sle:sle_03730, sle:sle_53560, sle:sle_46470, sle:sle_10480, gpo:GPOL_c15240, sle:sle_58740, sle:sle_55350, sle:sle_63410, dgi:Desgi_3885